Supplementary_file_1_iZM516 (AaroncrowAries/etiZM564): Lipopolysaccharide Biosynthesis / Recycling
Organism: Zymomonas mobilis subsp. mobilis ZM4 = ATCC 31821
10 reactions.
The model file names no subsystems; reactions are grouped by the subsystem or pathway that their identifiers have in BiGG, VMH, KEGG or MetaCyc, so a group may be only a fragment of its pathway.

1. LPS heptose kinase I (LPS core synthesis)
   ATP + heptosyl-heptosyl-kdo2-lipidA → ADP + H+ + phospho-heptosyl-heptosyl-kdo2-lipidA  (cytosol)

2. heptosyltransferase III (LPS core synthesis)
   ADP-L-glycero-D-manno-heptose + phospho-heptosyl-heptosyl-kdo2-lipidA → ADP + heptosyl-phospho-heptosyl-heptosyl-kdo2-lipidA  (cytosol)

3. LPS heptose kinase II (LPS core synthesis)
   ATP + heptosyl-phospho-heptosyl-heptosyl-kdo2-lipidA → ADP + H+ + phospho-heptosyl-phospho-heptosyl-heptosyl-kdo2-lipidA  (cytosol)

4. 3-deoxy-D-manno-octulosonic acid transferase III (LPS core biosynthesis)
   CMP-KDO + phospho-heptosyl-phospho-heptosyl-heptosyl-kdo2-lipidA → CMP + H+ + kdo-phospho-heptosyl-phospho-heptosyl-heptosyl-kdo2-lipidA  (cytosol)

5. rhamnosyltransferase I (LPS core biosynthesis)
   4 H+ + dTDP-rhamnose + kdo-phospho-heptosyl-phospho-heptosyl-heptosyl-kdo2-lipidA → dTDP + inner core oligosaccharide lipid A  (cytosol)

6. glucosyltransferase I (LPS core synthesis)
   UDP-glucose + inner core oligosaccharide lipid A → UDP + 4 H+ + glucosyl-inner core oligosaccharide lipid A  (cytosol)

7. galactosyltransferase I (LPS core synthesis)
   UDP-glucose + glucosyl-inner core oligosaccharide lipid A → UDP + galactosyl-glucosyl-inner core oligosaccharide lipid A  (cytosol)

8. glucosyltransferase II (LPS core synthesis)
   UDP-glucose + galactosyl-glucosyl-inner core oligosaccharide lipid A → UDP + glucosyl-galactosyl-glucosyl-inner core oligosaccharide lipid A  (cytosol)

9. glucosyltransferase III (LPS core synthesis)
   UDP-glucose + glucosyl-galactosyl-glucosyl-inner core oligosaccharide lipid A → UDP + glucosyl-glucosyl-galactosyl-glucosyl-inner core oligosaccharide lipid A  (cytosol)

10. heptosyltransferase IV (LPS core synthesis)
   ADP-L-glycero-D-manno-heptose + glucosyl-glucosyl-galactosyl-glucosyl-inner core oligosaccharide lipid A → ADP + core oligosaccharide lipid A  (cytosol)